One subsystem of AGORA2 Helicobacter pylori NQ4044, a genome-scale metabolic model of Helicobacter pylori NQ4044, version 2.01: 6 reactions and 8 genes.
Reactions are grouped by the subsystem they have in other AGORA2 strains.

- ATP + Coenzyme A + Propionate → ADP + hydrogenphosphate + Propanoyl-CoA in the cytoplasm. Acetate Coenzyme A Ligase (ADP-Forming) (EC 6.2.1.13), encoded by unknown gene and (AYS04_RS02525 or WP_001175384.1).
- (S)-methylmalonyl-CoA(5-) + Pyruvate ⇌ Oxaloacetate + Propanoyl-CoA in the cytoplasm. S 2 Methyl 3 oxopropanoyl CoA pyruvate carboxyltransferase, encoded by AYS04_RS02325 or WP_001124543.1.
- Malonyl-CoA + Pyruvate ⇌ Acetyl-CoA + Oxaloacetate in the cytoplasm. Malonyl CoA pyruvate carboxytransferase, encoded by AYS04_RS02325 or WP_001124543.1.
- ATP + proton + Isobutyrate, 2-Methylpropanoate ⇌ 2-Methylpropanoyl phosphate + ADP in the cytoplasm. ATP:branched-chain-fatty-acid 1-phosphotransferase, encoded by WP_000909623.1.
- Water + (S)-methylmalonyl-CoA(5-) ⇌ Methylmalonate + Coenzyme A + proton in the cytoplasm. (S)-Methylmalonyl-CoA hydrolase, encoded by AYS04_RS05605.
- Coenzyme A + 3-oxopropanoate + Nicotinamide adenine dinucleotide phosphate ⇌ proton + Malonyl-CoA + Nicotinamide adenine dinucleotide phosphate - reduced in the cytoplasm. 3-Oxopropanoate:NADP+ oxidoreductase (decarboxylating, CoA-acetylating), encoded by AYS04_RS06590 or WP_000860961.1.

Genes: AYS04_RS02525, WP_001175384.1, WP_000909623.1, AYS04_RS02325, WP_001124543.1, AYS04_RS05605, AYS04_RS06590, WP_000860961.1

Subsystem: Propanoate metabolism